Cardiolipin Biosynthesis CL(14:0/i-15:0/i-17:0/i-24:0) (SMP0277901)

Organism: Mus musculus
Category: Metabolite Pathway / Metabolic

Reactions among these elements:
1. Dihydroxyacetone phosphate + NADH => Glycerol 3-phosphate + NAD; catalyst: Glycerol-3-phosphate dehydrogenase [NAD(+)], cytoplasmic (Gpd1)
2. Tetradecanoyl-CoA  + Glycerol 3-phosphate => Coenzyme A + LysoPA(14:0/0:0); catalyst: Glycerol-3-phosphate acyltransferase (Gpam), glycerol-3-phosphate acyltransferase

Proteins:
Glycerol-3-phosphate dehydrogenase [NAD(+)], cytoplasmic (Gpd1, P13707); Glycerol-3-phosphate dehydrogenase [NAD(+)], cytoplasmic (Gpd1, Q5DTS5); 1-Acyl-sn-glycerol-3-phosphate acyltransferase epsilon (Agpat5, Q9D1E8); 1-acyl-sn-glycerol-3-phosphate acyltransferase epsilon (Agpat5, Q8CGN6); Phosphatidate cytidylyltransferase 2 (Cds2, Q99L43); Phosphatidate cytidylyltransferase 2 (Cds2, Q6NSU1); CDP-diacylglycerol--glycerol-3-phosphate 3-phosphatidyltransferase, mitochondrial (Pgs1, Q8BHF7); CDP-diacylglycerol--glycerol-3-phosphate 3-phosphatidyltransferase, mitochondrial (Pgs1, Q8R4R7); Phosphatidylglycerophosphatase and protein-tyrosine phosphatase 1 (Ptpmt1, Q66GT5); Phosphatidylglycerophosphatase and protein-tyrosine phosphatase 1 (Ptpmt1, Q9D622); Glycerol-3-phosphate acyltransferase; Cardiolipin synthase

Genes in the diagram:
Gpam, Crls1

Metabolites:
CDP-DG(i-17:0/i-24:0); Coenzyme A; Cytidine monophosphate; Cytidine triphosphate; Dihydroxyacetone phosphate; Glycerol 3-phosphate; Hydrogen Ion; Isopentadecanoyl-CoA; LysoPA(14:0/0:0); NAD; NADH; PA(14:0/i-15:0); PG(16:0/16:0); Phosphate; Pyrophosphate; Tetradecanoyl-CoA ; Water

Description:
Cardiolipin (CL) is an important component of the inner mitochondrial membrane where it constitutes about 20% of the total lipid composition. It is essential for the optimal function of numerous enzymes that are involved in mitochondrial energy metabolism (Wikipedia). Cardiolipin biosynthesis occurs mainly in the mitochondria, but there also exists an alternative synthesis route for CDP-diacylglycerol that takes place in the endoplasmic reticulum. This second route may supplement this pathway. All membrane-localized enzymes are coloured dark green in the image. First, dihydroxyacetone phosphate (or glycerone phosphate) from glycolysis is used by the cytosolic enzyme glycerol-3-phosphate dehydrogenase [NAD(+)] to synthesize sn-glycerol 3-phosphate. Second, the mitochondrial outer membrane enzyme glycerol-3-phosphate acyltransferase esterifies an acyl-group to the sn-1 position of sn-glycerol 3-phosphate to form 1-acyl-sn-glycerol 3-phosphate (lysophosphatidic acid or LPA). Third, the enzyme 1-acyl-sn-glycerol-3-phosphate acyltransferase converts LPA into phosphatidic acid (PA or 1,2-diacyl-sn-glycerol 3-phosphate) by esterifying an acyl-group to the sn-2 position of the glycerol backbone. PA is then transferred to the inner mitochondrial membrane to continue cardiolipin synthesis. Fourth, magnesium-dependent phosphatidate cytidylyltransferase catalyzes the conversion of PA into CDP-diacylglycerol. Fifth, CDP-diacylglycerol--glycerol-3-phosphate 3-phosphatidyltransferase synthesizes phosphatidylglycerophosphate (PGP). Sixth, phosphatidylglycerophosphatase and protein-tyrosine phosphatase dephosphorylates PGP to form phosphatidylglycerol (PG). Last, cardiolipin synthase catalyzes the synthesis of cardiolipin by transferring a phosphatidyl group from a second CDP-diacylglycerol to PG. It requires a divalent metal cation cofactor.

References:
PMID 3027100, PMID 3755721, PMID 3015943, PMID 1721057, PMID 16682971, PMID 16141072